Biotin metabolism in Malus domestica
Subsystem of Malus_domestica_SEED_model (dengxiao01/model_contorl), a genome-scale metabolic model of Malus domestica. It holds 3 reactions and 2 genes.
The model file names no subsystems; reactions are grouped by the subsystem or pathway that their identifiers have in BiGG, VMH, KEGG or MetaCyc, so a group may be only a fragment of its pathway.

1. 6 Carboxyhexanoyl CoA L alanine C carboxyhexanoyltransferase decarboxylating (rxn02297_c0), EC 2.3.1.47
   L-Alanine + H+ + Pimeloyl-CoA → CoA + CO2 + 8-Amino-7-oxononanoate  (cytosol_0)
   Genes: MDP0000062070

2. S-Adenosyl-L-methionine:8-amino-7-oxononanoate aminotransferase (rxn02312_m0), EC 2.6.1.62
   S-Adenosyl-L-methionine + 8-Amino-7-oxononanoate ⇌ 7-8-Diaminononanoate + S-Adenosyl-4-methylthio-2-oxobutanoate  (mitochondria_0)
   Genes: MDP0000268869

3. 7,8-Diaminononanoate:carbon-dioxide cyclo-ligase (rxn02277_m0), EC 6.3.3.3
   ATP + CO2 + 7-8-Diaminononanoate → ADP + Phosphate + 3 H+ + Dethiobiotin  (mitochondria_0)
   Genes: MDP0000268869

Genes: MDP0000268869, MDP0000062070